Path2Models BMID000000140608: genome-scale metabolic model of Streptococcus pyogenes serotype M4 (strain MGAS10750)
Generated automatically from KEGG and MetaCyc with the SuBliMinaL Toolbox for the Path2Models project (PMID 24180668). The file also holds 1474 placeholder transport steps without genes, one for each metabolite, which are not listed.

The model has 1363 reactions, 2888 metabolites and 948 genes. Metabolites by compartment: intracellular 1428, extracellular 1427, biomass 33.
The model assigns no subsystems; reactions are grouped by the KEGG pathway of their KEGG reaction, so a group may be only a fragment of its pathway. Arrows are two-way because the pipeline did not curate directions.

Subsystems (reactions, genes):
- Reactions with no subsystem: 556, 328
- Purine metabolism: 93, 118
- Pyrimidine metabolism: 73, 80
- Fatty acid biosynthesis: 48, 15
- Glycolysis / Gluconeogenesis: 46, 55
- Pyruvate metabolism: 35, 54
- Amino sugar and nucleotide sugar metabolism: 27, 42
- Butanoate metabolism: 27, 25
- One carbon pool by folate: 27, 23
- Pentose phosphate pathway: 25, 36
- Aminoacyl-tRNA biosynthesis: 25, 50
- Nicotinate and nicotinamide metabolism: 25, 18
- Starch and sucrose metabolism: 23, 25
- Alanine, aspartate and glutamate metabolism: 23, 27
- Carbon fixation pathways in prokaryotes: 22, 42
- Folate biosynthesis: 22, 14
- Methane metabolism: 21, 37
- Arginine and proline metabolism: 21, 26
- Carbon fixation in photosynthetic organisms: 20, 30
- Galactose metabolism: 20, 38
- Citrate cycle (TCA cycle): 19, 19
- Cysteine and methionine metabolism: 19, 21
- Phenylalanine, tyrosine and tryptophan biosynthesis: 18, 20
- Glyoxylate and dicarboxylate metabolism: 17, 15
- Peptidoglycan biosynthesis: 17, 27
- Valine, leucine and isoleucine degradation: 16, 12
- Fructose and mannose metabolism: 15, 23
- Pantothenate and CoA biosynthesis: 15, 18
- Glycerophospholipid metabolism: 15, 23
- Aminobenzoate degradation: 15, 22
- Glycine, serine and threonine metabolism: 14, 17
- Terpenoid backbone biosynthesis: 14, 23
- Glycerolipid metabolism: 11, 23
- Valine, leucine and isoleucine biosynthesis: 10, 5
- Phenylalanine metabolism: 10, 6
- Propanoate metabolism: 8, 17
- Cyanoamino acid metabolism: 8, 10
- Histidine metabolism: 8, 16
- Glutathione metabolism: 8, 8
- Streptomycin biosynthesis: 8, 15
- Thiamine metabolism: 8, 7
- Vitamin B6 metabolism: 8, 3
- Biotin metabolism: 8, 5
- Biosynthesis of unsaturated fatty acids: 7, 7
- Porphyrin and chlorophyll metabolism: 7, 5
- Pentose and glucuronate interconversions: 6, 12
- Ascorbate and aldarate metabolism: 6, 16
- Fatty acid degradation: 6, 11
- Benzoate degradation: 6, 14
- Tyrosine metabolism: 6, 19
- Selenocompound metabolism: 6, 6
- Steroid degradation: 6, 0
- Inositol phosphate metabolism: 5, 6
- Synthesis and degradation of ketone bodies: 5, 7
- Nitrogen metabolism: 5, 7
- Bisphenol degradation: 5, 3
- D-Glutamine and D-glutamate metabolism: 5, 10
- Riboflavin metabolism: 5, 5
- Tryptophan metabolism: 4, 7
- Xylene degradation: 4, 3
- Taurine and hypotaurine metabolism: 4, 6
- Polyketide sugar unit biosynthesis: 4, 8
- Polycyclic aromatic hydrocarbon degradation: 4, 7
- Fatty acid elongation: 3, 5
- Glucosinolate biosynthesis: 3, 3
- D-Alanine metabolism: 3, 8
- Limonene and pinene degradation: 3, 7
- Biosynthesis of siderophore group nonribosomal peptides: 3, 2
- alpha-Linolenic acid metabolism: 3, 1
- Lysine degradation: 2, 4
- Sulfur metabolism: 2, 4
- Lysine biosynthesis: 2, 4
- Dioxin degradation: 2, 3
- Butirosin and neomycin biosynthesis: 2, 3
- Arachidonic acid metabolism: 2, 1
- Chloroalkane and chloroalkene degradation: 2, 3
- Naphthalene degradation: 2, 3
- Styrene degradation: 2, 3
- Lipoic acid metabolism: 2, 5
- Sphingolipid metabolism: 2, 1
- Retinol metabolism: 2, 2
- Glycosaminoglycan degradation: 2, 3
- Phenylpropanoid biosynthesis: 2, 1
- Monoterpenoid biosynthesis: 2, 0
- Biosynthesis of vancomycin group antibiotics: 1, 2
- Tetracycline biosynthesis: 1, 4
- Aflatoxin biosynthesis: 1, 4
- Zeatin biosynthesis: 1, 1
- Penicillin and cephalosporin biosynthesis: 1, 1
- Stilbenoid, diarylheptanoid and gingerol biosynthesis: 1, 1
- Biosynthesis of ansamycins: 1, 2
- Phosphonate and phosphinate metabolism: 1, 1
- Ethylbenzene degradation: 1, 6
- Ubiquinone and other terpenoid-quinone biosynthesis: 1, 1
- Tropane, piperidine and pyridine alkaloid biosynthesis: 1, 1
- Caprolactam degradation: 1, 0
- Benzoxazinoid biosynthesis: 1, 0
- beta-Alanine metabolism: 1, 1
- Toluene degradation: 1, 1

Biomass reaction BIOMASS_REACTION: glycine + L-tyrosine zwitterion + L-aspartate(1-) + L-lysinium(1+) + L-threonine zwitterion + L-isoleucine zwitterion + L-leucine zwitterion + L-valine zwitterion + L-argininium(1+) + L-asparagine zwitterion + glutamate(1-) + L-glutamine zwitterion + L-proline + L-histidine zwitterion + L-alanine zwitterion + L-serine + L-cysteine zwitterion + L-methionine zwitterion + L-phenylalanine + L-tryptophan zwitterion + AMP + GMP(3-) + CMP + UMP(2-) + dAMP + dGMP(2-) + dCMP(2-) + dTMP + glycogen + ATP => ADP + phosphate + biomass